Ubiquinone and other terpenoid-quinone biosynthesis in Bacteroides vulgatus ERR2221273
Subsystem of AGORA2 Bacteroides vulgatus ERR2221273, a genome-scale metabolic model of Bacteroides vulgatus ERR2221273, version 2.01. It holds 23 reactions and 6 genes.

1. Chorismate pyruvate lyase, EC 4.1.3.40
   chorismate → 4-hydroxybenzoate + Pyruvate  (cytosol)

2. Hydroxybenzoate octaprenyltransferase, EC 2.5.1.39
   4-hydroxybenzoate + all-trans-Octaprenyl diphosphate → 3-Octaprenyl-4-hydroxybenzoate + Diphosphate  (cytosol)

3. Octaprenyl-hydroxybenzoate decarboxylase, EC 4.1.1.-
   3-Octaprenyl-4-hydroxybenzoate + H+ → 2-Octaprenylphenol + CO2  (cytosol)

4. 2-Octaprenylphenol hydroxylase (anaerobic)
   2-Octaprenylphenol + 2 ATP + 3 H2O + NAD+ → 2-Octaprenyl-6-hydroxyphenol + 2 ADP + 3 H+ + NADH + 2 phosphate  (cytosol)

5. 2-octaprenyl-6-hydroxyphenol methylase, EC 2.1.1.222, 2.1.1.64
   2-Octaprenyl-6-hydroxyphenol + S-Adenosyl-L-methionine → 2-Octaprenyl-6-methoxyphenol + S-Adenosyl-L-homocysteine + H+  (cytosol)

6. 2-octaprenyl-6-methoxyphenol hydroxylase (anaerobic), EC 1.14.13.-
   2-Octaprenyl-6-methoxyphenol + 2 ATP + 3 H2O + NAD+ → 2-Octaprenyl-6-methoxy-1,4-benzoquinol + 2 ADP + 3 H+ + NADH + 2 phosphate  (cytosol)

7. 2-Octaprenyl-6-methoxy-benzoquinol methylase, EC 2.1.1.201
   2-Octaprenyl-6-methoxy-1,4-benzoquinol + S-Adenosyl-L-methionine → 2-Octaprenyl-3-methyl-6-methoxy- 1,4-benzoquinol + S-Adenosyl-L-homocysteine + H+  (cytosol)

8. 2-Octaprenyl-3-methyl-6-methoxy-1,4-benzoquinol hydroxylase (anaerobic), EC 1.14.13.-
   2-Octaprenyl-3-methyl-6-methoxy- 1,4-benzoquinol + 2 ATP + 3 H2O + NAD+ → 2-Octaprenyl-3-methyl-5-hydroxy-6-methoxy-1,4-benzoquinol + 2 ADP + 3 H+ + NADH + 2 phosphate  (cytosol)

9. 3-Dimethylubiquinonol 3-methyltransferase, EC 2.1.1.64
   2-Octaprenyl-3-methyl-5-hydroxy-6-methoxy-1,4-benzoquinol + S-Adenosyl-L-methionine → S-Adenosyl-L-homocysteine + H+ + Ubiquinol-8  (cytosol)

10. S-adenosylmethione,2-demthylmenaquinone methyltransferase (menaquinone 7)
   S-Adenosyl-L-homocysteine + Menaquinol 7 + NADP+ → 2-Demethylmenaquinone 7 + S-Adenosyl-L-methionine + NADPH  (cytosol)

11. 1,4-dihydroxy-2-naphthoate polyprenyltransferase, EC 2.5.1.74
   2-Demethylmenaquinone 7 + CO2 + NADH + Diphosphate → 1,4-Dihydroxy-2-naphthoate + all-trans-Heptaprenyl diphosphate + NAD+  (cytosol)

12. 1,4-dihydroxy-2-naphthoate octaprenyltransferase
   1,4-Dihydroxy-2-naphthoate + all-trans-Octaprenyl diphosphate → 2-Demethylmenaquinone 8 + CO2 + H+ + Diphosphate  (cytosol)

13. S-adenosylmethione:2-demthylmenaquinone methyltransferase (menaquinone 8)
   2-Demethylmenaquinone 8 + S-Adenosyl-L-methionine ⇌ S-Adenosyl-L-homocysteine + H+ + Menaquinone 8  (cytosol)

14. 1,4-dihydroxy-2-naphthoate octaprenyltransferase, EC 2.5.1.74
   1,4-Dihydroxy-2-naphthoate + H+ + all-trans-Octaprenyl diphosphate → 2-Demethylmenaquinol 8 + CO2 + Diphosphate  (cytosol)

15. S-adenosylmethione:2-demthylmenaquinole methyltransferase (menaquinone 8), EC 2.1.1.163
   2-Demethylmenaquinol 8 + S-Adenosyl-L-methionine → S-Adenosyl-L-homocysteine + H+ + Menaquinol 8  (cytosol)

16. 2 succinyl 6 hydroxy 2 4 cyclohexadiene 1 carboxylate synthase, EC 4.2.99.20, 2.2.1.9
   2-Oxoglutarate + H+ + Isochorismate ⇌ 2-Succinyl-6-hydroxy-2,4-cyclohexadiene-1-carboxylate + CO2 + Pyruvate  (cytosol)

17. O-succinylbenzoate-CoA synthase, EC 4.2.1.-
   2-Succinyl-6-hydroxy-2,4-cyclohexadiene-1-carboxylate → H2O + o-Succinylbenzoate  (cytosol)
   Genes: ERR2221273.contigs.RAST.CDS.2274

18. o-succinylbenzoate-CoA ligase, EC 6.2.1.26
   ATP + CoA + o-Succinylbenzoate → AMP + Diphosphate + O-Succinylbenzoyl-CoA  (cytosol)
   Genes: ERR2221273.contigs.RAST.CDS.2275

19. 1,4-dihydroxy-2-naphthoyl-CoA synthase
   H+ + O-Succinylbenzoyl-CoA → 1,4-Dihydroxy-2-naphthoyl-CoA + H2O  (cytosol)
   Genes: ERR2221273.contigs.RAST.CDS.2273

20. 1,4-dihydroxy-2-naphthoyl-CoA hydrolase
   1,4-Dihydroxy-2-naphthoyl-CoA + H2O → CoA + 1,4-Dihydroxy-2-naphthoate + H+  (cytosol)

21. naphthoate synthase, EC 4.1.3.36
   O-Succinylbenzoyl-CoA → CoA + 1,4-Dihydroxy-2-naphthoate  (cytosol)
   Genes: ERR2221273.contigs.RAST.CDS.2273

22. isochorismate synthase, EC 5.4.99.6
   chorismate ⇌ Isochorismate  (cytosol)
   Genes: ERR2221273.contigs.RAST.CDS.2271 or ERR2221273.contigs.RAST.CDS.2271

23. 2-succinyl-5-enolpyruvyl-6-hydroxy-3-cyclohexene-1-carboxylic-acid synthase, EC 2.2.1.9
   2-Oxoglutarate + H+ + Isochorismate → 2-Succinyl-5-enolpyruvyl-6-hydroxy-3-cyclohexene-1-carboxylate + CO2  (cytosol)
   Genes: ERR2221273.contigs.RAST.CDS.2272 or ERR2221273.contigs.RAST.CDS.811

Genes: ERR2221273.contigs.RAST.CDS.2273, ERR2221273.contigs.RAST.CDS.2271, ERR2221273.contigs.RAST.CDS.2272, ERR2221273.contigs.RAST.CDS.811, ERR2221273.contigs.RAST.CDS.2275, ERR2221273.contigs.RAST.CDS.2274